guanosine deoxyribonucleotides de novo biosynthesis II in an organism or community that the file does not name
Subsystem of SRR22360824_bin.17 (ParkinsonLab/Chicken_microbiome), a genome-scale metabolic model of an organism or community that the file does not name. It holds 4 reactions and 2 genes.

- H+ + ATP + Formate → H2O + CO2 + dATP in the cytosol. Anaerobic Adenosine desoxribonucleotide-triphosphate reductase (EC 1.1.98.6), encoded by k141_129479_22751_24916 or k141_50084_77_2194.
- H+ + Formate + CTP → H2O + CO2 + dCTP in the cytosol. Anaerobic Cytosine desoxribonucleotide-triphosphate reductase (EC 1.1.98.6), encoded by k141_129479_22751_24916 or k141_50084_77_2194.
- H+ + Formate + GTP → H2O + CO2 + dGTP in the cytosol. Anaerobic Guanine desoxribonucleotide-triphosphate reductase (EC 1.1.98.6), encoded by k141_129479_22751_24916 or k141_50084_77_2194.
- H+ + Formate + UTP → H2O + CO2 + dUTP in the cytosol. Anaerobic Uridine desoxribonucleotide-triphosphate reductase (EC 1.1.98.6), encoded by k141_129479_22751_24916 or k141_50084_77_2194.